Cardiolipin Biosynthesis CL(18:0/22:5(7Z,10Z,13Z,16Z,19Z)/20:2(11Z,14Z)/16:0) (SMP0213552)

Organism: Homo sapiens
Category: Metabolite Pathway / Metabolic

Description:
Cardiolipin (CL) is an important component of the inner mitochondrial membrane where it constitutes about 20% of the total lipid composition. It is essential for the optimal function of numerous enzymes that are involved in mitochondrial energy metabolism (Wikipedia). Cardiolipin biosynthesis occurs mainly in the mitochondria, but there also exists an alternative synthesis route for CDP-diacylglycerol that takes place in the endoplasmic reticulum. This second route may supplement this pathway. All membrane-localized enzymes are coloured dark green in the image. First, dihydroxyacetone phosphate (or glycerone phosphate) from glycolysis is used by the cytosolic enzyme glycerol-3-phosphate dehydrogenase [NAD(+)] to synthesize sn-glycerol 3-phosphate. Second, the mitochondrial outer membrane enzyme glycerol-3-phosphate acyltransferase esterifies an acyl-group to the sn-1 position of sn-glycerol 3-phosphate to form 1-acyl-sn-glycerol 3-phosphate (lysophosphatidic acid or LPA). Third, the enzyme 1-acyl-sn-glycerol-3-phosphate acyltransferase converts LPA into phosphatidic acid (PA or 1,2-diacyl-sn-glycerol 3-phosphate) by esterifying an acyl-group to the sn-2 position of the glycerol backbone. PA is then transferred to the inner mitochondrial membrane to continue cardiolipin synthesis. Fourth, magnesium-dependent phosphatidate cytidylyltransferase catalyzes the conversion of PA into CDP-diacylglycerol. Fifth, CDP-diacylglycerol--glycerol-3-phosphate 3-phosphatidyltransferase synthesizes phosphatidylglycerophosphate (PGP). Sixth, phosphatidylglycerophosphatase and protein-tyrosine phosphatase dephosphorylates PGP to form phosphatidylglycerol (PG). Last, cardiolipin synthase catalyzes the synthesis of cardiolipin by transferring a phosphatidyl group from a second CDP-diacylglycerol to PG. It requires a divalent metal cation cofactor.

Proteins:
Glycerol-3-phosphate dehydrogenase [NAD(+)], cytoplasmic (GPD1, P21695); 1-Acyl-sn-glycerol-3-phosphate acyltransferase epsilon (AGPAT5, Q9NUQ2); Phosphatidate cytidylyltransferase 2 (CDS2, O95674); CDP-diacylglycerol--glycerol-3-phosphate 3-phosphatidyltransferase, mitochondrial (PGS1, Q32NB8); Phosphatidylglycerophosphatase and protein-tyrosine phosphatase 1 (PTPMT1, Q8WUK0); Cardiolipin synthase (CRLS1, Q9UJA2); Glycerol-3-phosphate acyltransferase

Genes in the diagram:
GPAM

Metabolites:
CDP-DG(18:0/22:5(7Z,10Z,13Z,16Z,19Z)); Clupanodonoyl-CoA; Coenzyme A; Cytidine monophosphate; Cytidine triphosphate; Dihydroxyacetone phosphate; Glycerol 3-phosphate; Heptadecanoyl-CoA; Hydrogen Ion; LysoPA(18:0/0:0); NAD; NADH; PA(18:0/22:5(7Z,10Z,13Z,16Z,19Z)); PG(16:0/16:0); PGP(18:0/22:5(7Z,10Z,13Z,16Z,19Z)); Phosphate; Pyrophosphate; Water

Reactions among these elements:
1. Dihydroxyacetone phosphate + NADH => Glycerol 3-phosphate + NAD; catalyst: Glycerol-3-phosphate dehydrogenase [NAD(+)], cytoplasmic (GPD1)
2. LysoPA(18:0/0:0) + Clupanodonoyl-CoA => PA(18:0/22:5(7Z,10Z,13Z,16Z,19Z)) + Coenzyme A; catalyst: 1-Acyl-sn-glycerol-3-phosphate acyltransferase epsilon (AGPAT5)
3. Cytidine triphosphate + PA(18:0/22:5(7Z,10Z,13Z,16Z,19Z)) => Pyrophosphate + CDP-DG(18:0/22:5(7Z,10Z,13Z,16Z,19Z)); catalyst: Phosphatidate cytidylyltransferase 2 (CDS2)
4. CDP-DG(18:0/22:5(7Z,10Z,13Z,16Z,19Z)) + Glycerol 3-phosphate => PGP(18:0/22:5(7Z,10Z,13Z,16Z,19Z)) + Cytidine monophosphate; catalyst: CDP-diacylglycerol--glycerol-3-phosphate 3-phosphatidyltransferase, mitochondrial (PGS1)

References:
PMID 16678169, PMID 21173190, PMID 22409430, PMID 16460752, PMID 24549054, PMID 7772607, PMID 14702039, PMID 17974005